Histidine Metabolism in an organism or community that the file does not name
Subsystem of target_model_Cluster01_t1pks_nrps (kaist-sbml/gem), a genome-scale metabolic model of an organism or community that the file does not name. It holds 13 reactions and 16 genes.

- ATP + alpha-D-Ribose 5-phosphate <-> H+ + 5-Phospho-alpha-D-ribose 1-diphosphate + AMP in the cytoplasm. phosphoribosylpyrophosphate synthetase (EC 2.7.6.1), encoded by XNR_RS10225.
- ATP + 5-Phospho-alpha-D-ribose 1-diphosphate -> Diphosphate + 1-(5-Phosphoribosyl)-ATP in the cytoplasm. ATP phosphoribosyltransferase (EC 2.4.2.17), encoded by XNR_RS26825.
- 1-(5-Phosphoribosyl)-ATP + H2O -> 1-(5-Phosphoribosyl)-AMP + Diphosphate + H+ in the cytoplasm. phosphoribosyl-ATP pyrophosphatase (EC 3.6.1.31), encoded by XNR_RS26820.
- H2O + 1-(5-Phosphoribosyl)-AMP -> 1-(5-Phosphoribosyl)-5-[(5-phosphoribosylamino)methylideneamino]imidazole-4-carboxamide in the cytoplasm. phosphoribosyl-AMP cyclohydrolase (EC 3.5.4.19), encoded by XNR_RS23940.
- 1-(5-Phosphoribosyl)-5-[(5-phosphoribosylamino)methylideneamino]imidazole-4-carboxamide -> 5-[(5-phospho-1-deoxyribulos-1-ylamino)methylideneamino]-1-(5-phosphoribosyl)imidazole-4-carboxamide in the cytoplasm. 1-(5-phosphoribosyl)-5-[(5-phosphoribosylamino)methylideneamino)imidazole-4-carboxamide isomerase (irreversible), encoded by XNR_RS23915.
- 5-[(5-phospho-1-deoxyribulos-1-ylamino)methylideneamino]-1-(5-phosphoribosyl)imidazole-4-carboxamide + L-Glutamine -> L-Glutamate + H+ + 5-Amino-1-(5-Phospho-D-ribosyl)imidazole-4-carboxamide + D-erythro-1-(Imidazol-4-yl)glycerol 3-phosphate in the cytoplasm. Imidazole-glycerol-3-phosphate synthase (EC 2.4.2.-, 4.1.3.-, 4.3.2.), encoded by XNR_RS23925 and XNR_RS23910.
- D-erythro-1-(Imidazol-4-yl)glycerol 3-phosphate -> H2O + 3-(Imidazol-4-yl)-2-oxopropyl phosphate in the cytoplasm. imidazoleglycerol-phosphate dehydratase (EC 4.2.1.19), encoded by XNR_RS23900.
- L-Glutamate + 3-(Imidazol-4-yl)-2-oxopropyl phosphate -> 2-Oxoglutarate + L-Histidinol phosphate in the cytoplasm. histidinol-phosphate transaminase (EC 2.6.1.9), encoded by XNR_RS24600 or XNR_RS23895 or XNR_RS14570.
- L-Histidinol phosphate + H2O -> L-Histidinol + Phosphate in the cytoplasm. histidinol-phosphatase (EC 3.1.3.15), encoded by XNR_RS07905.
- 2 NAD+ + H2O + L-Histidinol -> 3 H+ + 2 NADH + L-Histidine in the cytoplasm. histidinol dehydrogenase (EC 1.1.1.23), encoded by XNR_RS23890.
- L-Histidine -> Urocanate + Ammonium in the cytoplasm. histidase, encoded by XNR_RS19945.
- Urocanate + H2O -> 4-Imidazolone-5-propanoate in the cytoplasm. urocanase (EC 4.2.1.49), encoded by XNR_RS12985.
- 4-Imidazolone-5-propanoate + H2O -> N-Formimidoyl-L-glutamate + H+ in the cytoplasm. imidazolonepropionase (EC 3.5.2, 3.5.2.7), encoded by XNR_RS09760.